One subsystem of TRUNC_070 (petemeng/metagenomics-best-practices), a genome-scale metabolic model of an organism or community that the file does not name: 3 reactions and 2 genes.

1. rxn03894, EC 2.5.1.39
   4-Hydroxybenzoate + all-trans-Hexaprenyl diphosphate → H+ + PPi + 3-Hexaprenyl-4-hydroxybenzoate  (cytosol)
   Genes: TRUNC_070__k141_3608_22

2. solanesyl-diphosphate:4-hydroxybenzoate nonaprenyltransferase, EC 2.5.1.39
   4-Hydroxybenzoate + Solanesyl diphosphate → H+ + PPi + Nonaprenyl-4-hydroxybenzoate  (cytosol)
   Genes: TRUNC_070__k141_3608_22

3. Phenylacrylic acid decarboxylase, EC 4.1.1.98
   H+ + Nonaprenyl-4-hydroxybenzoate → CO2 + 2-nonaprenylphenol  (cytosol)
   Genes: TRUNC_070__k141_3608_23

Genes: TRUNC_070__k141_3608_22, TRUNC_070__k141_3608_23

Subsystem: plastoquinol-9 biosynthesis II